A KEGG organism pathway
Organism: Xanthomonas arboricola (Prokaryotes > Bacteria > other Gammaproteobacteria > Xanthomonas) (part 3 of 3)
Genes are placed on KEGG's reference pathway by orthology. The organism may not use every step.

## Further reactions
  sn-Glycerol 3-phosphate <=> Glycerone phosphate. sn-Glycerol 3-phosphate + FAD <=> Glycerone phosphate + FADH2 (R00848, EC 1.1.5.3). Catalysed by glycerol-3-phosphate dehydrogenase: XB05_18425.
  sn-Glycerol 3-phosphate <=> 1-Acyl-sn-glycerol 3-phosphate. sn-Glycerol 3-phosphate + Acyl-CoA <=> 1-Acyl-sn-glycerol 3-phosphate + CoA (R00851, EC 2.3.1.15). Catalysed by glycerol-3-phosphate O-acyltransferase: XB05_16165.
  D-Ribulose 5-phosphate <=> D-Xylulose 5-phosphate (R01529, EC 5.1.3.1). Catalysed by ribulose-phosphate 3-epimerase: XB05_18860.
  2-Polyprenyl-6-methoxyphenol <=> 2-Polyprenyl-6-methoxy-1,4-benzoquinone. 2-Polyprenyl-6-methoxyphenol + Oxygen <=> 2-Polyprenyl-6-methoxy-1,4-benzoquinone + H2O (R08773, EC 1.14.13.-). Catalysed by 2-octaprenyl-6-methoxyphenol hydroxylase: XB05_21210.
  2-Polyprenyl-6-methoxy-1,4-benzoquinone <=> 2-Polyprenyl-3-methyl-6-methoxy-1,4-benzoquinone. 2-Polyprenyl-6-methoxy-1,4-benzoquinone + S-Adenosyl-L-methionine <=> 2-Polyprenyl-3-methyl-6-methoxy-1,4-benzoquinone + S-Adenosyl-L-homocysteine (R08774). Catalysed by demethylmenaquinone methyltransferase / 2-methoxy-6-polyprenyl-1,4-benzoquinol methylase: XB05_20565.
  2-Polyprenyl-3-methyl-6-methoxy-1,4-benzoquinone <=> 2-Polyprenyl-3-methyl-5-hydroxy-6-methoxy-1,4-benzoquinone. 2-Polyprenyl-3-methyl-6-methoxy-1,4-benzoquinone + Reduced acceptor + Oxygen <=> 2-Polyprenyl-3-methyl-5-hydroxy-6-methoxy-1,4-benzoquinone + Acceptor + H2O (R08775, EC 1.14.13.-). Catalysed by 3-demethoxyubiquinol 3-hydroxylase: XB05_21215; 3-demethoxyubiquinol 3-hydroxylase: XB05_19485.
  D-Fructose 6-phosphate <=> D-Fructose 1,6-bisphosphate. ATP + D-Fructose 6-phosphate <=> ADP + D-Fructose 1,6-bisphosphate (R00756, EC 2.7.1.11). Catalysed by ATP-dependent phosphofructokinase / diphosphate-dependent phosphofructokinase: XB05_11830.
  D-Fructose 1,6-bisphosphate <=> Glycerone phosphate + D-Glyceraldehyde 3-phosphate (R01068, EC 4.1.2.13). Catalysed by fructose-bisphosphate aldolase, class I: XB05_11285.
  D-Glyceraldehyde 3-phosphate <=> Glycerone phosphate (R01015, EC 5.3.1.1). Catalysed by triosephosphate isomerase (TIM): XB05_08220.
  D-Glyceraldehyde 3-phosphate <=> 3-Phospho-D-glyceroyl phosphate. D-Glyceraldehyde 3-phosphate + Orthophosphate + NAD+ <=> 3-Phospho-D-glyceroyl phosphate + NADH + H+ (R01061, EC 1.2.1.12). Catalysed by glyceraldehyde 3-phosphate dehydrogenase (phosphorylating): XB05_11330.
  D-Glyceraldehyde 3-phosphate + D-Fructose 6-phosphate <=> D-Erythrose 4-phosphate + D-Xylulose 5-phosphate. D-Fructose 6-phosphate + D-Glyceraldehyde 3-phosphate <=> D-Erythrose 4-phosphate + D-Xylulose 5-phosphate (R01067, EC 2.2.1.1). Catalysed by transketolase: XB05_11470.
  D-Glyceraldehyde 3-phosphate + Sedoheptulose 7-phosphate <=> D-Xylulose 5-phosphate + D-Ribose 5-phosphate. Sedoheptulose 7-phosphate + D-Glyceraldehyde 3-phosphate <=> D-Ribose 5-phosphate + D-Xylulose 5-phosphate (R01641, EC 2.2.1.1). Catalysed by transketolase: XB05_11470.
  D-Ribose 5-phosphate <=> 5-Phospho-alpha-D-ribose 1-diphosphate. ATP + D-Ribose 5-phosphate <=> AMP + 5-Phospho-alpha-D-ribose 1-diphosphate (R01049, EC 2.7.6.1). Catalysed by ribose-phosphate pyrophosphokinase: XB05_21590.
  D-Ribose 5-phosphate <=> D-Ribulose 5-phosphate (R01056, EC 5.3.1.6). Catalysed by ribose 5-phosphate isomerase A: XB05_11695; ribose 5-phosphate isomerase B: XB05_17525.
  D-Glyceraldehyde 3-phosphate + Sedoheptulose 7-phosphate <=> D-Erythrose 4-phosphate + D-Fructose 6-phosphate. Sedoheptulose 7-phosphate + D-Glyceraldehyde 3-phosphate <=> D-Erythrose 4-phosphate + D-Fructose 6-phosphate (R08575, EC 2.2.1.2). Catalysed by transaldolase: XB05_21365.
  D-Fructose 6-phosphate <=> D-Fructose 1,6-bisphosphate. D-Fructose 1,6-bisphosphate + H2O <=> D-Fructose 6-phosphate + Orthophosphate (R00762, EC 3.1.3.11). Catalysed by fructose-1,6-bisphosphatase I: XB05_17195.
  D-Fructose 6-phosphate <=> D-Fructose 1,6-bisphosphate. Diphosphate + D-Fructose 6-phosphate <=> Orthophosphate + D-Fructose 1,6-bisphosphate (R00764, EC 2.7.1.90). Catalysed by ATP-dependent phosphofructokinase / diphosphate-dependent phosphofructokinase: XB05_11830.
  L-2-Aminoadipate <=> 2-Oxoadipate. L-2-Aminoadipate + 2-Oxoglutarate <=> 2-Oxoadipate + L-Glutamate (R01939, EC 2.6.1.39). Catalysed by 2-aminoadipate transaminase: XB05_04415.
  2-Oxoadipate <=> Glutaryl-CoA. 2-Oxoadipate + CoA + NAD+ <=> Glutaryl-CoA + CO2 + NADH + H+ (R01933, EC 1.2.1.-). Catalysed by dihydrolipoyl dehydrogenase: XB05_02770, XB05_13100; 2-oxoglutarate dehydrogenase E2 component (dihydrolipoamide succinyltransferase): XB05_02775.
  Glutaryl-CoA <=> Crotonoyl-CoA. Glutaryl-CoA + Electron-transferring flavoprotein <=> Crotonoyl-CoA + Reduced electron-transferring flavoprotein + CO2 (R02488, EC 1.3.8.6). Catalysed by glutaryl-CoA dehydrogenase: XB05_02365.
  Indole <=> L-Tryptophan. L-Serine + Indole <=> L-Tryptophan + H2O (R00674, EC 4.2.1.20). Catalysed by tryptophan synthase alpha chain: XB05_08265; tryptophan synthase beta chain: XB05_08275.
  S-Adenosyl-L-methionine <=> S-Adenosylmethioninamine. S-Adenosyl-L-methionine + H+ <=> S-Adenosylmethioninamine + CO2 (R00178, EC 4.1.1.50). Catalysed by S-adenosylmethionine decarboxylase: XB05_19475.
  Shikimate <=> 3-Dehydroshikimate. Shikimate + PQQ <=> 3-Dehydroshikimate + PQQH2 (R02415, EC 1.1.5.8). Catalysed by quinate dehydrogenase (quinone): XB05_00790.
  L-Arginine <=> Urea + L-Ornithine. L-Arginine + H2O <=> L-Ornithine + Urea (R00551, EC 3.5.3.1). Catalysed by arginase: XB05_14945.
  L-Arginine <=> Agmatine. L-Arginine <=> Agmatine + CO2 (R00566, EC 4.1.1.19). Catalysed by arginine decarboxylase: XB05_14575.
  Prephenate <=> 3-(4-Hydroxyphenyl)pyruvate. Prephenate + NAD+ <=> 3-(4-Hydroxyphenyl)pyruvate + CO2 + NADH + H+ (R01728, EC 1.3.1.12). Catalysed by prephenate dehydrogenase: XB05_02725.
  Isocitrate <=> 2-Oxoglutarate. Isocitrate + NAD+ <=> 2-Oxoglutarate + CO2 + NADH + H+ (R00709, EC 1.1.1.41). Catalysed by isocitrate dehydrogenase (NAD+): XB05_22055.
  Isocitrate <=> Oxalosuccinate. Isocitrate + NADP+ <=> Oxalosuccinate + NADPH + H+ (R01899, EC 1.1.1.42). Catalysed by isocitrate dehydrogenase: XB05_14165.
  Oxalosuccinate <=> 2-Oxoglutarate. Oxalosuccinate <=> 2-Oxoglutarate + CO2 (R00268, EC 1.1.1.42). Catalysed by isocitrate dehydrogenase: XB05_14165.
  (S)-Malate <=> Fumarate. (S)-Malate <=> Fumarate + H2O (R01082, EC 4.2.1.2). Catalysed by fumarate hydratase, class I: XB05_02300; fumarate hydratase, class II: aspA (XB05_02810).
  D-Glucose 1-phosphate <=> alpha-D-Glucose 6-phosphate (R00959, EC 5.4.2.2). Catalysed by phosphomannomutase / phosphoglucomutase: XB05_12715, XB05_14520.
  alpha-D-Glucose 6-phosphate <=> beta-D-Glucose 6-phosphate (R02739, EC 5.1.3.15, 5.3.1.9). Catalysed by glucose-6-phosphate 1-epimerase: XB05_16345; glucose-6-phosphate isomerase: XB05_04000.
  beta-D-Glucose 6-phosphate <=> D-Glucono-1,5-lactone 6-phosphate. beta-D-Glucose 6-phosphate + NADP+ <=> D-Glucono-1,5-lactone 6-phosphate + NADPH + H+ (R02736, EC 1.1.1.363, 1.1.1.49). Catalysed by glucose-6-phosphate 1-dehydrogenase: XB05_06000, XB05_15475.
  D-Glucono-1,5-lactone 6-phosphate <=> 6-Phospho-D-gluconate. D-Glucono-1,5-lactone 6-phosphate + H2O <=> 6-Phospho-D-gluconate (R02035, EC 3.1.1.31). Catalysed by 6-phosphogluconolactonase: XB05_06010.
  6-Phospho-D-gluconate <=> D-Ribulose 5-phosphate. 6-Phospho-D-gluconate + NADP+ <=> D-Ribulose 5-phosphate + CO2 + NADPH + H+ (R01528, EC 1.1.1.44). Catalysed by 6-phosphogluconate dehydrogenase: XB05_20380.
  6-Phospho-D-gluconate <=> D-Ribulose 5-phosphate. 6-Phospho-D-gluconate + NAD+ <=> D-Ribulose 5-phosphate + CO2 + NADH + H+ (R10221, EC 1.1.1.343). Catalysed by 6-phosphogluconate dehydrogenase: XB05_20380.
  beta-D-Glucose 6-phosphate <=> D-Glucono-1,5-lactone 6-phosphate. beta-D-Glucose 6-phosphate + NAD+ <=> D-Glucono-1,5-lactone 6-phosphate + NADH + H+ (R10907, EC 1.1.1.363). Catalysed by glucose-6-phosphate 1-dehydrogenase: XB05_06000, XB05_15475.
  alpha-D-Glucose 6-phosphate <=> beta-D-Fructose 6-phosphate (R02740, EC 5.3.1.9). Catalysed by glucose-6-phosphate isomerase: XB05_04000.
  alpha-D-Glucose 6-phosphate <=> D-Fructose 6-phosphate (R13199, EC 5.3.1.9). Catalysed by glucose-6-phosphate isomerase: XB05_04000.
  D-Glucose 1-phosphate <=> D-Glucose 6-phosphate (R08639, EC 5.4.2.2). Catalysed by phosphomannomutase / phosphoglucomutase: XB05_12715, XB05_14520.
  D-Glucose 6-phosphate <=> D-Glucose. ATP + D-Glucose <=> ADP + D-Glucose 6-phosphate (R00299, EC 2.7.1.2). Catalysed by glucokinase: XB05_06005, XB05_10020, XB05_10300.
  D-Glucono-1,5-lactone <=> D-Gluconic acid. D-Glucono-1,5-lactone + H2O <=> D-Gluconic acid (R01519, EC 3.1.1.17). Catalysed by gluconolactonase: XB05_16095, XB05_21285.
  D-Gluconic acid <=> 6-Phospho-D-gluconate. ATP + D-Gluconic acid <=> ADP + 6-Phospho-D-gluconate (R01737, EC 2.7.1.12). Catalysed by gluconokinase: XB05_15905.
  D-Glucose <=> D-Glucono-1,5-lactone. D-Glucose + Ubiquinone <=> D-Glucono-1,5-lactone + Ubiquinol (R06620, EC 1.1.5.2). Catalysed by quinoprotein glucose dehydrogenase: XB05_03230, XB05_10735.
  D-Glucose 6-phosphate <=> D-Fructose 6-phosphate (R00771, EC 5.3.1.9). Catalysed by glucose-6-phosphate isomerase: XB05_04000.
  1D-myo-Inositol 3-phosphate <=> myo-Inositol. 1D-myo-Inositol 3-phosphate + H2O <=> myo-Inositol + Orthophosphate (R01187, EC 3.1.3.25). Catalysed by myo-inositol-1(or 4)-monophosphatase: XB05_06965.
  Starch <=> D-Glucose 1-phosphate. Starch + Orthophosphate <=> Amylose + D-Glucose 1-phosphate (R02111, EC 2.4.1.1). Catalysed by 4-alpha-glucanotransferase: XB05_18630.
  Starch <=> Maltose + Dextrin. Starch <=> Dextrin + Maltose (R02112, EC 3.2.1.1). Catalysed by alpha-amylase: XB05_20925; maltose alpha-D-glucosyltransferase / alpha-amylase: XB05_17435.
  Maltodextrin <=> Maltose. Maltodextrin + H2O <=> Maltose (R11262, EC 3.2.1.1). Catalysed by alpha-amylase: XB05_20925; maltose alpha-D-glucosyltransferase / alpha-amylase: XB05_17435.
  alpha,alpha-Trehalose <=> D-Glucose. alpha,alpha-Trehalose + H2O <=> 2 D-Glucose (R00010, EC 3.2.1.28). Catalysed by alpha,alpha-trehalase: treA (XB05_20165).
  L-Homoserine <=> O-Succinyl-L-homoserine. Succinyl-CoA + L-Homoserine <=> CoA + O-Succinyl-L-homoserine (R01777, EC 2.3.1.46). Catalysed by homoserine O-acetyltransferase/O-succinyltransferase: XB05_06735, XB05_09875.
  O-Succinyl-L-homoserine <=> Succinate + L-Cystathionine. O-Succinyl-L-homoserine + L-Cysteine <=> L-Cystathionine + Succinate (R03260, EC 2.5.1.48). Catalysed by cystathionine gamma-synthase: XB05_09870.
  Succinate <=> Succinyl-CoA. ATP + Succinate + CoA <=> ADP + Orthophosphate + Succinyl-CoA (R00405, EC 6.2.1.5). Catalysed by succinyl-CoA synthetase alpha subunit: XB05_10780; succinyl-CoA synthetase beta subunit: sucC (XB05_10785).
  Succinate <=> Fumarate. Quinone + Succinate <=> Hydroquinone + Fumarate (R02164, EC 1.3.5.1). Catalysed by succinate dehydrogenase flavoprotein subunit: XB05_05975; succinate dehydrogenase iron-sulfur subunit: XB05_05965; succinate dehydrogenase cytochrome b subunit: XB05_05985; succinate dehydrogenase membrane anchor subunit: XB05_05980.
  Succinate <=> Succinyl-CoA. Succinyl-CoA + Acetate <=> Acetyl-CoA + Succinate (R10343, EC 2.8.3.18). Catalysed by succinyl-CoA:acetate CoA-transferase: XB05_19705.
  L-Threonine <=> Glycine. L-Threonine <=> Glycine + Acetaldehyde (R00751, EC 4.1.2.48). Catalysed by threonine aldolase: XB05_18880.
  L-Threonine <=> 2-Oxobutanoate. L-Threonine <=> 2-Oxobutanoate + Ammonia (R00996, EC 4.3.1.19). Catalysed by threonine dehydratase: XB05_11915, XB05_18525.
  beta-Citronellol <=> (R)-(+)-Citronellal. beta-Citronellol + NAD+ <=> (R)-(+)-Citronellal + NADH + H+ (R10125, EC 1.1.1.-). Catalysed by citronellol/citronellal dehydrogenase: XB05_11795.
  Penicillin <=> 6-Aminopenicillanate. Penicillin + H2O <=> Carboxylate + 6-Aminopenicillanate (R02170, EC 3.5.1.11). Catalysed by penicillin G amidase: XB05_02180.
  Penicillin <=> Penicilloic acid. Penicillin + H2O <=> Penicilloic acid (R06363, EC 3.5.2.6). Catalysed by beta-lactamase class A: XB05_10515.
  Fe-coproporphyrin III <=> Coproporphyrin III. Fe-coproporphyrin III + 2 H+ <=> Coproporphyrin III + Fe2+ (R11329, EC 4.99.1.9). Catalysed by protoporphyrin/coproporphyrin ferrochelatase: XB05_15985.
  Aminofructose 6-phosphate <=> Iminoerythrose 4-phosphate. Aminofructose 6-phosphate + D-Ribose 5-phosphate <=> Iminoerythrose 4-phosphate + Sedoheptulose 7-phosphate (R06590, EC 2.2.1.1). Catalysed by transketolase: XB05_11470.
  AMP <=> ADP. ATP + AMP <=> 2 ADP (R00127, EC 2.7.4.3). Catalysed by adenylate kinase: XB05_11825.
  IMP <=> 1-(5'-Phosphoribosyl)-5-formamido-4-imidazolecarboxamide. IMP + H2O <=> 1-(5'-Phosphoribosyl)-5-formamido-4-imidazolecarboxamide (R01127, EC 3.5.4.10). Catalysed by phosphoribosylaminoimidazolecarboxamide formyltransferase / IMP cyclohydrolase: purH (XB05_19605).
  IMP <=> Xanthosine 5'-phosphate. IMP + NAD+ + H2O <=> Xanthosine 5'-phosphate + NADH + H+ (R01130, EC 1.1.1.205). Catalysed by IMP dehydrogenase: XB05_06510.
  Xanthosine 5'-phosphate <=> Xanthine. Xanthosine 5'-phosphate + Diphosphate <=> Xanthine + 5-Phospho-alpha-D-ribose 1-diphosphate (R02142, EC 2.4.2.8). Catalysed by hypoxanthine phosphoribosyltransferase: XB05_01635.
  Xanthosine 5'-phosphate <=> Xanthosine. Xanthosine 5'-phosphate + H2O <=> Xanthosine + Orthophosphate (R02719, EC 3.1.3.5). Catalysed by 5'-nucleotidase: XB05_03090; 5'/3'-nucleotidase: XB05_03680.
  L-Asparagine <=> L-Aspartate. L-Asparagine + H2O <=> L-Aspartate + Ammonia (R00485, EC 3.5.1.1). Catalysed by L-asparaginase: XB05_21510; L-asparaginase / beta-aspartyl-peptidase: XB05_17945.
  Sulfate <=> Adenylyl sulfate. ATP + Sulfate <=> Diphosphate + Adenylyl sulfate (R00529, EC 2.7.7.4). Catalysed by bifunctional enzyme CysN/CysC: XB05_11210; sulfate adenylyltransferase subunit 2: XB05_11215.
  L-Asparagine <=> L-Aspartate. ATP + L-Aspartate + L-Glutamine + H2O <=> AMP + Diphosphate + L-Asparagine + L-Glutamate (R00578, EC 6.3.5.4). Catalysed by asparagine synthase (glutamine-hydrolysing): asnB (XB05_02165), XB05_02380, XB05_20010.
  N-Acetylornithine <=> L-Ornithine. N-Acetylornithine + H2O <=> Acetate + L-Ornithine (R00669, EC 3.5.1.16). Catalysed by acetylornithine deacetylase: XB05_06825.
  Ethanol <=> Acetaldehyde. Ethanol + NADP+ <=> Acetaldehyde + NADPH + H+ (R00746, EC 1.1.1.2). Catalysed by alcohol dehydrogenase (NADP+): XB05_16870.
  Ethanol <=> Acetaldehyde. Ethanol + NAD+ <=> Acetaldehyde + NADH + H+ (R00754, EC 1.1.1.1). Catalysed by S-(hydroxymethyl)glutathione dehydrogenase / alcohol dehydrogenase: XB05_12170, XB05_20520; alcohol dehydrogenase, propanol-preferring: XB05_17225.
  5-Phosphoribosylamine <=> 5-Phospho-alpha-D-ribose 1-diphosphate. 5-Phosphoribosylamine + Diphosphate + L-Glutamate <=> L-Glutamine + 5-Phospho-alpha-D-ribose 1-diphosphate + H2O (R01072, EC 2.4.2.14). Catalysed by amidophosphoribosyltransferase: XB05_21985.
  L-Leucine <=> 4-Methyl-2-oxopentanoate. L-Leucine + H2O + NAD+ <=> 4-Methyl-2-oxopentanoate + Ammonia + NADH + H+ (R01088, EC 1.4.1.9). Catalysed by leucine dehydrogenase: XB05_01715.
  L-Leucine <=> 4-Methyl-2-oxopentanoate. L-Leucine + 2-Oxoglutarate <=> 4-Methyl-2-oxopentanoate + L-Glutamate (R01090, EC 2.6.1.42). Catalysed by branched-chain amino acid aminotransferase: XB05_21485.
  Butanoyl-CoA <=> Crotonoyl-CoA. Butanoyl-CoA + NAD+ <=> Crotonoyl-CoA + NADH + H+ (R01171, EC 1.3.1.44). Catalysed by enoyl-[acyl-carrier protein] reductase / trans-2-enoyl-CoA reductase (NAD+): XB05_17285.
  alpha-D-Glucose <=> beta-D-Glucose (R01602, EC 5.1.3.3). Catalysed by aldose 1-epimerase: XB05_01230.
  beta-D-Glucose <=> beta-D-Glucose 6-phosphate. ATP + beta-D-Glucose <=> ADP + beta-D-Glucose 6-phosphate (R01600, EC 2.7.1.2). Catalysed by glucokinase: XB05_06005, XB05_10020, XB05_10300.
  alpha-D-Glucose <=> alpha-D-Glucose 6-phosphate. ATP + alpha-D-Glucose <=> ADP + alpha-D-Glucose 6-phosphate (R01786, EC 2.7.1.2). Catalysed by glucokinase: XB05_06005, XB05_10020, XB05_10300.
  (S)-3-Hydroxybutanoyl-CoA <=> Acetoacetyl-CoA. (S)-3-Hydroxybutanoyl-CoA + NAD+ <=> Acetoacetyl-CoA + NADH + H+ (R01975, EC 1.1.1.35). Catalysed by 3-hydroxyacyl-CoA dehydrogenase / enoyl-CoA hydratase / 3-hydroxybutyryl-CoA epimerase: XB05_01550.
  N-Acetylornithine <=> N-Acetyl-L-glutamate 5-semialdehyde. N-Acetylornithine + 2-Oxoglutarate <=> N-Acetyl-L-glutamate 5-semialdehyde + L-Glutamate (R02283, EC 2.6.1.11). Catalysed by acetylornithine/N-succinyldiaminopimelate aminotransferase: XB05_05120, XB05_11775.
  Prunasin <=> Mandelonitrile. Prunasin + H2O <=> Mandelonitrile + D-Glucose (R02558, EC 3.2.1.21). Catalysed by beta-glucosidase: XB05_00655, XB05_02240, XB05_04020, XB05_08645, XB05_10050, XB05_14305, XB05_16045.
  (R,R)-Butane-2,3-diol <=> (R)-Acetoin. (R,R)-Butane-2,3-diol + NAD+ <=> (R)-Acetoin + NADH + H+ (R02946, EC 1.1.1.4). Catalysed by meso-butanediol dehydrogenase / (S,S)-butanediol dehydrogenase / diacetyl reductase: XB05_19260.
  Prunasin <=> Amygdalin. Prunasin + D-Glucose <=> Amygdalin + H2O (R02985, EC 3.2.1.21). Catalysed by beta-glucosidase: XB05_00655, XB05_02240, XB05_04020, XB05_08645, XB05_10050, XB05_14305, XB05_16045.
  (S)-3-Hydroxybutanoyl-CoA <=> Crotonoyl-CoA. (S)-3-Hydroxybutanoyl-CoA <=> Crotonoyl-CoA + H2O (R03026, EC 4.2.1.150, 4.2.1.17). Catalysed by short-chain-enoyl-CoA hydratase: XB05_03030; 3-hydroxyacyl-CoA dehydrogenase / enoyl-CoA hydratase / 3-hydroxybutyryl-CoA epimerase: XB05_01550.
  Links (S)-2-Methylbutanoyl-CoA and CoA. (S)-2-Methylbutanoyl-CoA + Enzyme N6-(dihydrolipoyl)lysine <=> CoA + [Dihydrolipoyllysine-residue (2-methylpropanoyl)transferase] S-(2-methylbutanoyl)dihydrolipoyllysine (R03174, EC 2.3.1.168). Catalysed by 2-oxoisovalerate dehydrogenase E2 component (dihydrolipoyl transacylase): XB05_18710.
  (S,S)-Butane-2,3-diol <=> (S)-Acetoin. (S,S)-Butane-2,3-diol + NAD+ <=> (S)-Acetoin + NADH + H+ (R03707, EC 1.1.1.76). Catalysed by meso-butanediol dehydrogenase / (S,S)-butanediol dehydrogenase / diacetyl reductase: XB05_19260.
  5-Phosphoribosylamine <=> 5'-Phosphoribosylglycinamide. ATP + 5-Phosphoribosylamine + Glycine <=> ADP + Orthophosphate + 5'-Phosphoribosylglycinamide (R04144, EC 6.3.4.13). Catalysed by phosphoribosylamine---glycine ligase: XB05_19600.
  5'-Phosphoribosylglycinamide <=> 5'-Phosphoribosyl-N-formylglycinamide. 10-Formyltetrahydrofolate + 5'-Phosphoribosylglycinamide <=> Tetrahydrofolate + 5'-Phosphoribosyl-N-formylglycinamide (R04325, EC 2.1.2.2). Catalysed by phosphoribosylglycinamide formyltransferase 1: XB05_09545.
  5'-Phosphoribosyl-N-formylglycinamide <=> 2-(Formamido)-N1-(5'-phosphoribosyl)acetamidine. ATP + 5'-Phosphoribosyl-N-formylglycinamide + L-Glutamine + H2O <=> ADP + Orthophosphate + 2-(Formamido)-N1-(5'-phosphoribosyl)acetamidine + L-Glutamate (R04463, EC 6.3.5.3). Catalysed by phosphoribosylformylglycinamidine synthase: XB05_12580.
  2-(Formamido)-N1-(5'-phosphoribosyl)acetamidine <=> Aminoimidazole ribotide. ATP + 2-(Formamido)-N1-(5'-phosphoribosyl)acetamidine <=> ADP + Orthophosphate + Aminoimidazole ribotide (R04208, EC 6.3.3.1). Catalysed by phosphoribosylformylglycinamidine cyclo-ligase: XB05_09535.
  Aminoimidazole ribotide <=> 5-Carboxyamino-1-(5-phospho-D-ribosyl)imidazole. ATP + Aminoimidazole ribotide + HCO3- <=> ADP + Orthophosphate + 5-Carboxyamino-1-(5-phospho-D-ribosyl)imidazole (R07404, EC 6.3.4.18). Catalysed by 5-(carboxyamino)imidazole ribonucleotide synthase: XB05_08075.
  5-Carboxyamino-1-(5-phospho-D-ribosyl)imidazole <=> 1-(5-Phospho-D-ribosyl)-5-amino-4-imidazolecarboxylate (R07405, EC 5.4.99.18). Catalysed by 5-(carboxyamino)imidazole ribonucleotide mutase: XB05_08080.
  1-(5-Phospho-D-ribosyl)-5-amino-4-imidazolecarboxylate <=> 1-(5'-Phosphoribosyl)-5-amino-4-(N-succinocarboxamide)-imidazole. ATP + 1-(5-Phospho-D-ribosyl)-5-amino-4-imidazolecarboxylate + L-Aspartate <=> ADP + Orthophosphate + 1-(5'-Phosphoribosyl)-5-amino-4-(N-succinocarboxamide)-imidazole (R04591, EC 6.3.2.6). Catalysed by phosphoribosylaminoimidazole-succinocarboxamide synthase: XB05_18845.
  1-(5'-Phosphoribosyl)-5-amino-4-(N-succinocarboxamide)-imidazole <=> 1-(5'-Phosphoribosyl)-5-amino-4-imidazolecarboxamide. 1-(5'-Phosphoribosyl)-5-amino-4-(N-succinocarboxamide)-imidazole <=> Fumarate + 1-(5'-Phosphoribosyl)-5-amino-4-imidazolecarboxamide (R04559, EC 4.3.2.2). Catalysed by adenylosuccinate lyase: XB05_02800.
  1-(5'-Phosphoribosyl)-5-amino-4-imidazolecarboxamide <=> 1-(5'-Phosphoribosyl)-5-formamido-4-imidazolecarboxamide. 10-Formyltetrahydrofolate + 1-(5'-Phosphoribosyl)-5-amino-4-imidazolecarboxamide <=> Tetrahydrofolate + 1-(5'-Phosphoribosyl)-5-formamido-4-imidazolecarboxamide (R04560, EC 2.1.2.3). Catalysed by phosphoribosylaminoimidazolecarboxamide formyltransferase / IMP cyclohydrolase: purH.
  5'-Phosphoribosylglycinamide <=> 5'-Phosphoribosyl-N-formylglycinamide. Formate + ATP + 5'-Phosphoribosylglycinamide <=> ADP + Orthophosphate + 5'-Phosphoribosyl-N-formylglycinamide (R06974, EC 6.3.1.21). Catalysed by phosphoribosylglycinamide formyltransferase 2: XB05_00955.
  (2S,3S)-3-Hydroxy-2-methylbutanoyl-CoA <=> 2-Methylacetoacetyl-CoA. (2S,3S)-3-Hydroxy-2-methylbutanoyl-CoA + NAD+ <=> 2-Methylacetoacetyl-CoA + NADH + H+ (R04203, EC 1.1.1.35). Catalysed by 3-hydroxyacyl-CoA dehydrogenase / enoyl-CoA hydratase / 3-hydroxybutyryl-CoA epimerase: XB05_01550.
  (2S,3S)-3-Hydroxy-2-methylbutanoyl-CoA <=> 2-Methylbut-2-enoyl-CoA. (2S,3S)-3-Hydroxy-2-methylbutanoyl-CoA <=> 2-Methylbut-2-enoyl-CoA + H2O (R04204, EC 4.2.1.17). Catalysed by 3-hydroxyacyl-CoA dehydrogenase / enoyl-CoA hydratase / 3-hydroxybutyryl-CoA epimerase: XB05_01550.
  2-Octaprenyl-6-methoxy-1,4-benzoquinone <=> 2-Octaprenyl-3-methyl-6-methoxy-1,4-benzoquinone. 2-Octaprenyl-6-methoxy-1,4-benzoquinone + S-Adenosyl-L-methionine <=> 2-Octaprenyl-3-methyl-6-methoxy-1,4-benzoquinone + S-Adenosyl-L-homocysteine (R04990). Catalysed by demethylmenaquinone methyltransferase / 2-methoxy-6-polyprenyl-1,4-benzoquinol methylase: XB05_20565.
  2-Octaprenyl-3-methyl-5-hydroxy-6-methoxy-1,4-benzoquinone <=> Ubiquinone-8. 2-Octaprenyl-3-methyl-5-hydroxy-6-methoxy-1,4-benzoquinone + S-Adenosyl-L-methionine <=> Ubiquinone-8 + S-Adenosyl-L-homocysteine (R05614, EC 2.1.1.64). Catalysed by 2-polyprenyl-6-hydroxyphenyl methylase / 3-demethylubiquinone-9 3-methyltransferase: XB05_06925.
  meso-2,3-Butanediol <=> (R)-Acetoin. meso-2,3-Butanediol + NAD+ <=> (R)-Acetoin + NADH + H+ (R10505, EC 1.1.1.-). Catalysed by meso-butanediol dehydrogenase / (S,S)-butanediol dehydrogenase / diacetyl reductase: XB05_19260.
  UDP-glucose <=> D-Glucose 1-phosphate. UTP + D-Glucose 1-phosphate <=> Diphosphate + UDP-glucose (R00289, EC 2.7.7.9). Catalysed by UTP--glucose-1-phosphate uridylyltransferase: XB05_06530.
  D-Fructose <=> D-Fructose 6-phosphate. ATP + D-Fructose <=> ADP + D-Fructose 6-phosphate (R00760, EC 2.7.1.4). Catalysed by fructokinase: XB05_02895.
  Sucrose <=> D-Fructose. Sucrose + H2O <=> D-Fructose + D-Glucose (R00801, EC 3.2.1.20). Catalysed by alpha-glucosidase: XB05_07885, XB05_07895, XB05_11170.
  UDP-glucose <=> alpha,alpha'-Trehalose 6-phosphate. UDP-glucose + alpha-D-Glucose 6-phosphate <=> UDP + alpha,alpha'-Trehalose 6-phosphate (R02737, EC 2.4.1.15). Catalysed by trehalose 6-phosphate synthase: XB05_10730.
  alpha,alpha'-Trehalose 6-phosphate <=> alpha,alpha-Trehalose. alpha,alpha'-Trehalose 6-phosphate + H2O <=> alpha,alpha-Trehalose + Orthophosphate (R02778, EC 3.1.3.12). Catalysed by trehalose 6-phosphate phosphatase: XB05_10720.
  (S)-3-Methyl-2-oxopentanoic acid + Enzyme N6-(lipoyl)lysine <=> [Dihydrolipoyllysine-residue (2-methylpropanoyl)transferase] S-(2-methylbutanoyl)dihydrolipoyllysine + CO2 (R04225, EC 1.2.4.4). Catalysed by 2-oxoisovalerate dehydrogenase E1 component subunit alpha: XB05_18725; 2-oxoisovalerate dehydrogenase E1 component subunit beta: XB05_18720.
  Enzyme N6-(dihydrolipoyl)lysine + NAD+ <=> Enzyme N6-(lipoyl)lysine + NADH + H+ (R07618, EC 1.8.1.4). Catalysed by dihydrolipoyl dehydrogenase: XB05_02770, XB05_13100.

## Other genes on the map
  XB05_06585: acyltransferase [K12251; EC 3.5.1.53]

Name of this pathway: Biosynthesis of secondary metabolites - Xanthomonas arboricola
KEGG pathway xar01110

## Modules complete in this genome
  Valine/isoleucine biosynthesis, pyruvate => valine / 2-oxobutanoate => isoleucine (M00019)
  Shikimate pathway, phosphoenolpyruvate + erythrose-4P => chorismate (M00022)
  Tryptophan biosynthesis, chorismate => tryptophan (M00023)
  Phenylalanine biosynthesis, chorismate => phenylpyruvate => phenylalanine (M00024)
  Riboflavin biosynthesis, plants and bacteria, GTP => riboflavin/FMN/FAD (M00125)
  Histidine biosynthesis, PRPP => histidine (M00026)
  Glyoxylate cycle (M00012)
  Pantothenate biosynthesis, valine/L-aspartate => pantothenate (M00119)
  Threonine biosynthesis, aspartate => homoserine => threonine (M00018)
  Heme biosynthesis, plants and bacteria, glutamate => heme (M00121)
  Leucine biosynthesis, 2-oxoisovalerate => 2-oxoisocaproate (M00432)
  Siroheme biosynthesis, glutamyl-tRNA => siroheme (M00846)
  dTDP-L-Rha biosynthesis, Glc-1P => dTDP-L-Rha (M00793)

## Related pathways
  Glycolysis / Gluconeogenesis; Citrate cycle (TCA cycle); Pentose phosphate pathway; Ascorbate and aldarate metabolism; Ubiquinone and other terpenoid-quinone biosynthesis; Arginine biosynthesis; Purine metabolism; Alanine, aspartate and glutamate metabolism; Glycine, serine and threonine metabolism; Monobactam biosynthesis; Cysteine and methionine metabolism; Valine, leucine and isoleucine degradation; Valine, leucine and isoleucine biosynthesis; Lysine biosynthesis; Penicillin and cephalosporin biosynthesis; Carbapenem biosynthesis; Histidine metabolism; Tryptophan metabolism; Phenylalanine, tyrosine and tryptophan biosynthesis; Novobiocin biosynthesis; Cyanoamino acid metabolism; Starch and sucrose metabolism; Streptomycin biosynthesis; Polyketide sugar unit biosynthesis; Acarbose and validamycin biosynthesis; Glycerophospholipid metabolism; alpha-Linolenic acid metabolism; Glyoxylate and dicarboxylate metabolism; Butanoate metabolism; Riboflavin metabolism; Pantothenate and CoA biosynthesis; Porphyrin metabolism; Terpenoid backbone biosynthesis; Biosynthesis of various alkaloids; Biosynthesis of various plant secondary metabolites; Biosynthesis of siderophore group nonribosomal peptides
